Alanine, aspartate and glutamate metabolism in Mycobacterium tuberculosis K
Subsystem of 1249615.4 (emmamglass/PATHGENN), a genome-scale metabolic model of Mycobacterium tuberculosis K. It holds 21 reactions and 26 genes.
The model file names no subsystems; reactions are grouped by the subsystem or pathway that their identifiers have in BiGG, VMH, KEGG or MetaCyc, so a group may be only a fragment of its pathway.
The model names genes by KEGG entries, such as mte:CCDC5079_1098. These are probably homologs, not this organism's own genes.

1. (S)-1-Pyrroline-5-Carboxylate:Nadp+ Oxidoreductase, EC 1.5.1.12
   1-Pyrroline-5-carboxylate + 2 H2O + NADP <-> NADPH + L-Glutamate + H+  (cytosol)
   Genes: mte:CCDC5079_1098 or psl:Psta_0870

2. ALT, EC 2.6.1.2
   2-Oxoglutarate + L-Alanine <-> L-Glutamate + Pyruvate  (cytosol)
   Genes: mtu:Rv0337c

3. L-Alanine:NAD+ oxidoreductase (deaminating), EC 1.4.1.1
   H2O + NAD + L-Alanine <-> NADH + NH3 + Pyruvate + H+  (cytosol)
   Genes: mtu:Rv2780

4. 1-Pyrroline-5-Carboxylate Dehydrogenase, EC 1.5.1.12
   2 H2O + NAD + 1-Pyrroline-5-carboxylate <-> NADH + L-Glutamate + H+  (cytosol)
   Genes: mte:CCDC5079_1098 or psl:Psta_0870

5. GOGAT, EC 1.4.1.13
   NADP + 2 L-Glutamate <-> NADPH + 2-Oxoglutarate + L-Glutamine + H+  (cytosol)
   Genes: svc:STVA_50290

6. 2-Oxoglutaramate amidohydrolase, EC 3.5.1.-, 3.5.1.111, 3.5.1.3
   2-Oxoglutaramate + H2O <-> NH3 + 2-Oxoglutarate  (cytosol)
   Genes: dau:Daud_0560 or hgn:E6W36_08880

7. Glutamate Dehydrogenase 2, EC 1.4.1.3, 1.4.1.4
   H2O + NADP + L-Glutamate <-> NADPH + NH3 + 2-Oxoglutarate + H+  (cytosol)
   Genes: svc:STVA_50290

8. L-Glutamate:NAD+ oxidoreductase (deaminating), EC 1.4.1.2, 1.4.1.3, 1.4.1.4
   H2O + NAD + L-Glutamate <-> NADH + NH3 + 2-Oxoglutarate + H+  (cytosol)
   Genes: mtc:MT2551

9. Gaba Transaminase, EC 2.6.1.19
   2-Oxoglutarate + GABA <-> L-Glutamate + 4-Oxobutanoate  (cytosol)
   Genes: mtu:Rv2589

10. Glucosamine--Fructose-6-Phosphate Aminotransferase (Isomerizing), EC 2.6.1.16
   L-Glutamine + D-fructose-6-phosphate <-> D-Glucosamine phosphate + L-Glutamate  (cytosol)
   Genes: hhh:CLM76_17690

11. Glutamate-Ammonia Ligase, EC 6.3.1.2
   ATP + NH3 + L-Glutamate -> ADP + Phosphate + L-Glutamine + H+  (cytosol)
   Genes: mtu:Rv2222c or mtu:Rv1878 or mtu:Rv2220

12. AS, EC 6.3.5.4
   L-Aspartate + H2O + ATP + L-Glutamine -> AMP + L-Asparagine + PPi + L-Glutamate + 2 H+  (cytosol)
   Genes: mtu:Rv2201

13. ASNN, EC 3.5.1.1, 3.5.1.38
   H2O + L-Asparagine -> NH3 + L-Aspartate  (cytosol)
   Genes: mmic:RN08_1726 or slau:SLA_1544

14. L-ASPARTATE-OXIDASE-RXN, EC 1.4.3.16, 1.4.3.2
   H2O + O2 + L-Aspartate -> NH3 + H2O2 + Oxaloacetate  (cytosol)
   Genes: mtu:Rv1595

15. 2-Oxosuccinamate amidohydrolase, EC 3.5.1.-, 3.5.1.3
   2-Oxosuccinamate + H2O <-> Oxaloacetate + NH3  (cytosol)
   Genes: dau:Daud_0560 or hgn:E6W36_08880

16. L-Aspartate ammonia-lyase, EC 3.5.1.38, 4.3.1.1
   L-Aspartate <-> NH3 + Fumarate  (cytosol)
   Genes: nsr:NS506_01750

17. 2-(Nomega-L-arginino)succinate arginine-lyase (fumarate-forming), EC 4.3.2.1
   L-Argininosuccinate <-> L-Arginine + Fumarate  (cytosol)
   Genes: mtu:Rv1659

18. ARGSS, EC 6.3.4.5
   ATP + L-Aspartate + Citrulline -> PPi + AMP + 2 H+ + L-Argininosuccinate  (cytosol)
   Genes: mtu:Rv1658

19. GLUN, EC 3.5.1.2, 3.5.1.38, 6.3.5.4
   H2O + L-Glutamine -> NH3 + L-Glutamate  (cytosol)
   Genes: mtu:Rv1384 or mte:CCDC5079_1282 or fsy:FsymDg_3316 or haxi:HAALTHF_04080n

20. Succinate-Semialdehyde Dehydrogenase (Nad(P)+), EC 1.2.1.16, 1.2.1.79
   4-Oxobutanoate + H2O + NADP <-> NADPH + Succinate + 2 H+  (cytosol)
   Genes: mtu:Rv1731 or mtg:MRGA327_01485

21. Succinate-semialdehyde dehydrogenase, EC 1.2.1.16, 1.2.1.24
   H2O + NAD + 4-Oxobutanoate <-> NADH + Succinate + 2 H+  (cytosol)
   Genes: mtu:Rv1731 or mtg:MRGA327_01485

Genes: mtu:Rv0337c, mte:CCDC5079_1098, psl:Psta_0870, mtu:Rv2201, dau:Daud_0560, hgn:E6W36_08880, mtu:Rv1384, mte:CCDC5079_1282, fsy:FsymDg_3316, haxi:HAALTHF_04080n, svc:STVA_50290, mtc:MT2551, mtu:Rv1595, mtu:Rv1731, mtg:MRGA327_01485, hhh:CLM76_17690, mtu:Rv1659, mtu:Rv2222c, mtu:Rv1878, mtu:Rv2220, nsr:NS506_01750, mmic:RN08_1726, slau:SLA_1544, mtu:Rv1658, mtu:Rv2780, mtu:Rv2589